One subsystem of Path2Models BMID000000141256, a genome-scale metabolic model of Burkholderia sp. CCGE1001: 4 reactions and 14 genes.
The model assigns no subsystems; reactions are grouped by the KEGG pathway of their KEGG reaction, so a group may be only a fragment of its pathway. Arrows are two-way because the pipeline did not curate directions.

- H(+) + dTDP-4-dehydro-6-deoxy-L-mannose(2-) + NADPH <=> NADP(+) + dTDP-6-deoxy-beta-L-mannose in the intracellular. dTDP-6-deoxy-L-talose:NADP+ 4-oxidoreductase (EC 1.1.1.133, 1.1.1.134), encoded by BC1001_0656 or BC1001_1127 or MetaCyc_GI28_1141_MONOMER or MetaCyc_GI28_1370_MONOMER or MetaCyc_GI28_661_MONOMER. KEGG R02776, R02777.
- dTDP-4-dehydro-6-deoxy-L-mannose(2-) <=> dTDP-4-dehydro-6-deoxy-alpha-D-glucose in the intracellular. dTDP-4-dehydro-6-deoxy-D-glucose 3,5-epimerase (EC 5.1.3.13), encoded by BC1001_0655 or BC1001_1236 or MetaCyc_GI28_660_MONOMER or MetaCyc_GI28_1251_MONOMER. KEGG R06514.
- H2O + dTDP-4-dehydro-6-deoxy-alpha-D-glucose <=> dTDP-alpha-D-glucose in the intracellular. dTDPglucose 4,6-hydro-lyase (EC 4.2.1.46), encoded by BC1001_0653 or BC1001_5355 or MetaCyc_GI28_658_MONOMER. KEGG R06513.
- H(+) + diphosphate(3-) + dTDP-alpha-D-glucose <=> H(+) + dTTP(3-) + alpha-D-glucose 1-phosphate(2-) in the intracellular. dTTP:alpha-D-glucose-1-phosphate thymidylyltransferase (EC 2.7.7.24, 2.7.7.33), encoded by BC1001_0654 or MetaCyc_GI28_659_MONOMER. KEGG R02328.

Subsystem: Polyketide sugar unit biosynthesis